One subsystem of AGORA2 Klebsiella pneumoniae subsp pneumoniae KPNIH4, a genome-scale metabolic model of Klebsiella pneumoniae subsp pneumoniae KPNIH4, version 2.01: 137 reactions and 22 genes.
Reactions are grouped by the subsystem they have in other AGORA2 strains.

1. acyl-CoA dehydrogenase (hexanoyl-CoA), EC 1.3.99.3
   FAD + Hexanoyl-CoA (n-C6:0CoA) <-> FADH2 + trans-Hex-2-enoyl-CoA  (cytoplasm)
   Genes: KPNIH4_RS24230 or KPNIH4_RS24220 or WP_004151338.1

2. acyl-CoA dehydrogenase (octanoyl-CoA), EC 1.3.3.6, 1.3.8.7, 1.3.8.8
   FAD + Octanoyl-CoA (n-C8:0CoA) <-> FADH2 + trans-Oct-2-enoyl-CoA  (cytoplasm)
   Genes: KPNIH4_RS24230 or WP_004151338.1 or KPNIH4_RS24220

3. 3-hydroxyacyl-CoA dehydratase (3-hydroxyoctanoyl-CoA), EC 4.2.1.17
   (S)-3-Hydroxyoctanoyl-CoA <-> H2O + trans-Oct-2-enoyl-CoA  (cytoplasm)
   Genes: KPNIH4_RS27465 or KPNIH4_RS06710

4. acyl-CoA dehydrogenase (decanoyl-CoA), EC 1.3.99.3
   Decanoyl-CoA (n-C10:0CoA) + FAD <-> trans-Dec-2-enoyl-CoA + FADH2  (cytoplasm)
   Genes: KPNIH4_RS24230 or KPNIH4_RS24220 or WP_004151338.1

5. 3-hydroxyacyl-CoA dehydratase (3-hydroxydecanoyl-CoA), EC 4.2.1.17
   (S)-3-Hydroxydecanoyl-CoA <-> trans-Dec-2-enoyl-CoA + H2O  (cytoplasm)
   Genes: KPNIH4_RS06710 or KPNIH4_RS27465

6. acyl-CoA dehydrogenase (dodecanoyl-CoA), EC 1.3.3.6, 1.3.8.7, 1.3.8.8
   Dodecanoyl-CoA (n-C12:0CoA) + FAD <-> trans-Dodec-2-enoyl-CoA + FADH2  (cytoplasm)
   Genes: KPNIH4_RS24230 or WP_004151338.1 or KPNIH4_RS24220

7. 3-hydroxyacyl-CoA dehydratase (3-hydroxydodecanoyl-CoA), EC 4.2.1.17
   (S)-3-Hydroxydodecanoyl-CoA <-> trans-Dodec-2-enoyl-CoA + H2O  (cytoplasm)
   Genes: KPNIH4_RS06710 or KPNIH4_RS27465

8. 10-methyl-trans-undec-2-enoyl-ACPNAD+ oxidoreductase (A-specific), EC 1.3.1.9
   10-methyl-trans-undec-2-enoyl-ACP + H+ + NADH -> 10-methyl-undecanoyl-ACP + NAD+  (cytoplasm)
   Genes: KPNIH4_RS10945

9. 10-methyl-undecanoyl-ACPmalonyl-[acyl-carrier-protein] C-acyltransferase (decarboxylating), EC 2.3.1.41
   10-methyl-undecanoyl-ACP + H+ + Malonyl-[acyl-carrier protein] -> 12-methyl-3-oxo-tridecanoyl-ACP + acyl carrier protein + CO2  (cytoplasm)
   Genes: KPNIH4_RS13520 and (KPNIH4_RS11535 or KPNIH4_RS13540)

10. 12-methyl-3-oxo-tridecanoyl-ACPNADP+ oxidoreductase, EC 1.1.1.100
   12-methyl-3-oxo-tridecanoyl-ACP + H+ + NADPH <-> 12-methyl-3-hydroxy-tridecanoyl-ACP + NADP+  (cytoplasm)
   Genes: KPNIH4_RS13530 or KPNIH4_RS08655 or KPNIH4_RS07605 or KPNIH4_RS17035 or KPNIH4_RS19830

11. Fatty-acyl-ACP synthase (n-C14:0ACP), reversed
   acyl carrier protein + CO2 + H2O + Myristoyl-ACP (n-C14:0ACP) + 2 NADP+ -> Dodecanoyl-ACP (n-C12:0ACP) + 3 H+ + Malonyl-[acyl-carrier protein] + 2 NADPH  (cytoplasm)

12. 3-oxoacyl-[acyl-carrier-protein] synthase (n-C14:0), EC 2.3.1.41
   Dodecanoyl-ACP (n-C12:0ACP) + H+ + Malonyl-[acyl-carrier protein] -> 3-Oxotetradecanoyl-[acyl-carrier protein] + acyl carrier protein + CO2  (cytoplasm)
   Genes: ((KPNIH4_RS11535 or KPNIH4_RS13540) and KPNIH4_RS13520) or KPNIH4_RS27415

13. 3-oxoacyl-[acyl-carrier-protein] reductase (n-C14:0), EC 1.1.1.100
   3-Oxotetradecanoyl-[acyl-carrier protein] + H+ + NADPH <-> (R)-3-Hydroxytetradecanoyl-[acyl-carrier protein] + NADP+  (cytoplasm)
   Genes: KPNIH4_RS13530 or KPNIH4_RS07605 or KPNIH4_RS08655 or KPNIH4_RS17035 or KPNIH4_RS19830

14. 3-hydroxyacyl-[acyl-carrier-protein] dehydratase (n-C14:0), EC 4.2.1.59
   (R)-3-Hydroxytetradecanoyl-[acyl-carrier protein] -> H2O + trans-Tetradec-2-enoyl-[acyl-carrier protein]  (cytoplasm)

15. enoyl-[acyl-carrier-protein] reductase (NADH) (n-C14:0), EC 1.3.1.9
   H+ + NADH + trans-Tetradec-2-enoyl-[acyl-carrier protein] -> Myristoyl-ACP (n-C14:0ACP) + NAD+  (cytoplasm)
   Genes: KPNIH4_RS10945

16. 3-oxoacyl-[acyl-carrier-protein] synthase (n-C16:0), EC 2.3.1.41
   H+ + Malonyl-[acyl-carrier protein] + Myristoyl-ACP (n-C14:0ACP) -> 3-Oxohexadecanoyl-[acyl-carrier protein] + acyl carrier protein + CO2  (cytoplasm)
   Genes: (KPNIH4_RS13520 and (KPNIH4_RS11535 or KPNIH4_RS13540)) or KPNIH4_RS27415

17. 3-oxoacyl-[acyl-carrier-protein] reductase (n-C16:0), EC 1.1.1.100
   3-Oxohexadecanoyl-[acyl-carrier protein] + H+ + NADPH <-> R-3-hydroxypalmitoyl-[acyl-carrier protein] + NADP+  (cytoplasm)
   Genes: KPNIH4_RS13530 or KPNIH4_RS08655 or KPNIH4_RS07605 or KPNIH4_RS17035 or KPNIH4_RS19830

18. 3-oxoacyl-[acyl-carrier-protein] synthase (n-C10:0), EC 2.3.1.41
   H+ + Malonyl-[acyl-carrier protein] + Octanoyl-ACP (n-C8:0ACP) -> 3-Oxodecanoyl-[acyl-carrier protein] + acyl carrier protein + CO2  (cytoplasm)
   Genes: ((KPNIH4_RS13540 or KPNIH4_RS11535) and KPNIH4_RS13520) or KPNIH4_RS27415

19. 3-oxoacyl-[acyl-carrier-protein] reductase (n-C10:0), EC 1.1.1.100
   3-Oxodecanoyl-[acyl-carrier protein] + H+ + NADPH <-> (R)-3-Hydroxydecanoyl-[acyl-carrier protein] + NADP+  (cytoplasm)
   Genes: KPNIH4_RS13530 or KPNIH4_RS08655 or KPNIH4_RS07605 or KPNIH4_RS17035 or KPNIH4_RS19830

20. 3-hydroxyacyl-[acyl-carrier-protein] dehydratase (n-C10:0), EC 4.2.1.59
   (R)-3-Hydroxydecanoyl-[acyl-carrier protein] -> H2O + trans-Dec-2-enoyl-[acyl-carrier protein]  (cytoplasm)

21. enoyl-[acyl-carrier-protein] reductase (NADH) (n-C10:0), EC 1.3.1.9
   H+ + NADH + trans-Dec-2-enoyl-[acyl-carrier protein] -> Decanoyl-ACP (n-C10:0ACP) + NAD+  (cytoplasm)
   Genes: KPNIH4_RS10945

22. 3-oxoacyl-[acyl-carrier-protein] synthase (n-C12:0), EC 2.3.1.41
   Decanoyl-ACP (n-C10:0ACP) + H+ + Malonyl-[acyl-carrier protein] -> 3-Oxododecanoyl-[acyl-carrier protein] + acyl carrier protein + CO2  (cytoplasm)
   Genes: (KPNIH4_RS13520 and (KPNIH4_RS13540 or KPNIH4_RS11535)) or KPNIH4_RS27415

23. 3-oxoacyl-[acyl-carrier-protein] reductase (n-C12:0), EC 1.1.1.100
   3-Oxododecanoyl-[acyl-carrier protein] + H+ + NADPH <-> (R)-3-Hydroxydodecanoyl-[acyl-carrier protein] + NADP+  (cytoplasm)
   Genes: KPNIH4_RS19830 or KPNIH4_RS17035 or KPNIH4_RS08655 or KPNIH4_RS07605 or KPNIH4_RS13530

24. 3-hydroxyacyl-[acyl-carrier-protein] dehydratase (n-C12:0), EC 4.2.1.59
   (R)-3-Hydroxydodecanoyl-[acyl-carrier protein] -> H2O + trans-Dodec-2-enoyl-[acyl-carrier protein]  (cytoplasm)

25. enoyl-[acyl-carrier-protein] reductase (NADH) (n-C12:0), EC 1.3.1.9
   H+ + NADH + trans-Dodec-2-enoyl-[acyl-carrier protein] -> Dodecanoyl-ACP (n-C12:0ACP) + NAD+  (cytoplasm)
   Genes: KPNIH4_RS10945

26. 10-methyl-dodecanoyl-ACPmalonyl-[acyl-carrier-protein] C-acyltransferase (decarboxylating), EC 2.3.1.41
   10-methyl-dodecanoyl-ACP + H+ + Malonyl-[acyl-carrier protein] -> 12-methyl-3-oxo-tetra-decanoyl-ACP + acyl carrier protein + CO2  (cytoplasm)
   Genes: (KPNIH4_RS11535 or KPNIH4_RS13540) and KPNIH4_RS13520

27. 12-methyl-3-oxo-tetra-decanoyl-ACPNADP+ oxidoreductase, EC 1.1.1.100
   12-methyl-3-oxo-tetra-decanoyl-ACP + H+ + NADPH <-> 12-methyl-3-hydroxy-tetra-decanoyl-ACP + NADP+  (cytoplasm)
   Genes: KPNIH4_RS17035 or KPNIH4_RS19830 or KPNIH4_RS13530 or KPNIH4_RS07605 or KPNIH4_RS08655

28. 12-methyl-3-hydroxy-tetra-decanoyl-ACP hydro-lyase, EC 4.2.1.59
   12-methyl-3-hydroxy-tetra-decanoyl-ACP -> 12-methyl-trans-tetra-dec-2-enoyl-ACP + H2O  (cytoplasm)

29. 12-methyl-trans-tetra-dec-2-enoyl-ACPNAD+ oxidoreductase (A-specific), EC 1.3.1.9
   12-methyl-trans-tetra-dec-2-enoyl-ACP + H+ + NADH -> 12-methyl-tetra-decanoyl-ACP + NAD+  (cytoplasm)
   Genes: KPNIH4_RS10945

30. 12-methyl-tetra-decanoyl-ACPmalonyl-[acyl-carrier-protein] C-acyltransferase (decarboxylating), EC 2.3.1.41
   12-methyl-tetra-decanoyl-ACP + H+ + Malonyl-[acyl-carrier protein] -> 14-methyl-3-oxo-hexa-decanoyl-ACP + acyl carrier protein + CO2  (cytoplasm)
   Genes: (KPNIH4_RS13540 or KPNIH4_RS11535) and KPNIH4_RS13520

31. 14-methyl-3-oxo-hexa-decanoyl-ACPNADP+ oxidoreductase, EC 1.1.1.100
   14-methyl-3-oxo-hexa-decanoyl-ACP + H+ + NADPH <-> 14-methyl-3-hydroxy-hexa-decanoyl-ACP + NADP+  (cytoplasm)
   Genes: KPNIH4_RS19830 or KPNIH4_RS17035 or KPNIH4_RS08655 or KPNIH4_RS07605 or KPNIH4_RS13530

32. 14-methyl-3-hydroxy-hexa-decanoyl-ACP hydro-lyase, EC 4.2.1.59
   14-methyl-3-hydroxy-hexa-decanoyl-ACP -> 14-methyl-trans-hexa-dec-2-enoyl-ACP + H2O  (cytoplasm)

33. 14-methyl-trans-hexa-dec-2-enoyl-ACPNAD+ oxidoreductase (A-specific), EC 1.3.1.9
   14-methyl-trans-hexa-dec-2-enoyl-ACP + H+ + NADH -> 14-methyl-hexa-decanoyl-ACP + NAD+  (cytoplasm)
   Genes: KPNIH4_RS10945

34. 11-methyl-dodecanoyl-ACPmalonyl-[acyl-carrier-protein] C-acyltransferase (decarboxylating), EC 2.3.1.41
   11-methyl-dodecanoyl-ACP + H+ + Malonyl-[acyl-carrier protein] -> 13-methyl-3-oxo-tetra-decanoyl-ACP + acyl carrier protein + CO2  (cytoplasm)
   Genes: (KPNIH4_RS11535 or KPNIH4_RS13540) and KPNIH4_RS13520

35. 13-methyl-3-oxo-tetra-decanoyl-ACPNADP+ oxidoreductase, EC 1.1.1.100
   13-methyl-3-oxo-tetra-decanoyl-ACP + H+ + NADPH <-> 13-methyl-3-hydroxy-tetra-decanoyl-ACP + NADP+  (cytoplasm)
   Genes: KPNIH4_RS19830 or KPNIH4_RS17035 or KPNIH4_RS08655 or KPNIH4_RS07605 or KPNIH4_RS13530

36. 13-methyl-3-hydroxy-tetra-decanoyl-ACP hydro-lyase, EC 4.2.1.59
   13-methyl-3-hydroxy-tetra-decanoyl-ACP -> 13-methyl-trans-tetra-dec-2-enoyl-ACP + H2O  (cytoplasm)

37. 13-methyl-trans-tetra-dec-2-enoyl-ACPNAD+ oxidoreductase (A-specific), EC 1.3.1.9
   13-methyl-trans-tetra-dec-2-enoyl-ACP + H+ + NADH -> 13-methyl-tetra-decanoyl-ACP + NAD+  (cytoplasm)
   Genes: KPNIH4_RS10945

38. 13-methyl-tetra-decanoyl-ACPmalonyl-[acyl-carrier-protein] C-acyltransferase (decarboxylating), EC 2.3.1.41
   13-methyl-tetra-decanoyl-ACP + H+ + Malonyl-[acyl-carrier protein] -> 15-methyl-3-oxo-hexa-decanoyl-ACP + acyl carrier protein + CO2  (cytoplasm)
   Genes: (KPNIH4_RS13540 or KPNIH4_RS11535) and KPNIH4_RS13520

39. 15-methyl-3-oxo-hexa-decanoyl-ACPNADP+ oxidoreductase, EC 1.1.1.100
   15-methyl-3-oxo-hexa-decanoyl-ACP + H+ + NADPH <-> 15-methyl-3-hydroxy-hexa-decanoyl-ACP + NADP+  (cytoplasm)
   Genes: KPNIH4_RS08655 or KPNIH4_RS07605 or KPNIH4_RS13530 or KPNIH4_RS19830 or KPNIH4_RS17035

40. 15-methyl-3-hydroxy-hexa-decanoyl-ACP hydro-lyase, EC 4.2.1.59
   15-methyl-3-hydroxy-hexa-decanoyl-ACP -> 15-methyl-trans-hexa-dec-2-enoyl-ACP + H2O  (cytoplasm)

41. 15-methyl-trans-hexa-dec-2-enoyl-ACPNAD+ oxidoreductase (A-specific), EC 1.3.1.9
   15-methyl-trans-hexa-dec-2-enoyl-ACP + H+ + NADH -> 15-methyl-hexa-decanoyl-ACP + NAD+  (cytoplasm)
   Genes: KPNIH4_RS10945

42. 12-methyl-tridecanoyl-ACPmalonyl-[acyl-carrier-protein] C-acyltransferase (decarboxylating), EC 2.3.1.41
   12-methyl-tridecanoyl-ACP + H+ + Malonyl-[acyl-carrier protein] -> 14-methyl-3-oxo-pentadecanoyl-ACP + acyl carrier protein + CO2  (cytoplasm)
   Genes: KPNIH4_RS13520 and (KPNIH4_RS13540 or KPNIH4_RS11535)

43. 14-methyl-3-oxo-pentadecanoyl-ACPNADP+ oxidoreductase, EC 1.1.1.100
   14-methyl-3-oxo-pentadecanoyl-ACP + H+ + NADPH <-> 14-methyl-3-hydroxy-pentadecanoyl-ACP + NADP+  (cytoplasm)
   Genes: KPNIH4_RS17035 or KPNIH4_RS19830 or KPNIH4_RS13530 or KPNIH4_RS08655 or KPNIH4_RS07605

44. 3-oxoacyl-[acyl-carrier-protein] synthase (n-C18:0), EC 2.3.1.41
   H+ + Malonyl-[acyl-carrier protein] + Palmitoyl-ACP (n-C16:0ACP) -> 3-Oxooctadecanoyl-[acyl-carrier protein] + acyl carrier protein + CO2  (cytoplasm)
   Genes: (KPNIH4_RS11535 or KPNIH4_RS13540) and KPNIH4_RS13520

45. 3-oxoacyl-[acyl-carrier-protein] reductase (n-C18:0), EC 1.1.1.100
   3-Oxooctadecanoyl-[acyl-carrier protein] + H+ + NADPH <-> (R)-3-Hydroxyoctadecanoyl-[acyl-carrier protein] + NADP+  (cytoplasm)
   Genes: KPNIH4_RS13530 or KPNIH4_RS08655 or KPNIH4_RS07605 or KPNIH4_RS17035 or KPNIH4_RS19830

46. 3-hydroxyacyl-[acyl-carrier-protein] dehydratase (n-C18:0), EC 4.2.1.59
   (R)-3-Hydroxyoctadecanoyl-[acyl-carrier protein] -> H2O + trans-octadec-2-enoyl-[acyl-carrier protein]  (cytoplasm)

47. enoyl-[acyl-carrier-protein] reductase (NADH) (n-C18:0), EC 1.3.1.9
   H+ + NADH + trans-octadec-2-enoyl-[acyl-carrier protein] -> NAD+ + Octadecanoyl-ACP (n-C18:0ACP)  (cytoplasm)
   Genes: KPNIH4_RS10945

48. 2-methylpropionyl-ACPmalonyl-[acyl-carrier-protein] C-acyltransferase (decarboxylating), EC 2.3.1.41
   2-methylpropionyl-ACP,isobutyryl-ACP + H+ + Malonyl-[acyl-carrier protein] -> 4-methyl-3-oxo-pentanoyl-ACP + acyl carrier protein + CO2  (cytoplasm)
   Genes: KPNIH4_RS13520 and (KPNIH4_RS11535 or KPNIH4_RS13540)

49. 4-methyl-3-oxo-pentanoyl-ACPNADP+ oxidoreductase, EC 1.1.1.100
   4-methyl-3-oxo-pentanoyl-ACP + H+ + NADPH <-> 4-methyl-3-hydroxy-pentanoyl-ACP + NADP+  (cytoplasm)
   Genes: KPNIH4_RS13530 or KPNIH4_RS07605 or KPNIH4_RS08655 or KPNIH4_RS17035 or KPNIH4_RS19830

50. 3-methylbutanoyl-ACPmalonyl-[acyl-carrier-protein] C-acyltransferase (decarboxylating), EC 2.3.1.41
   3-methylbutanoyl-ACP,isovaleryl-ACP + H+ + Malonyl-[acyl-carrier protein] -> 5-methyl-3-oxo-hexanoyl-ACP + acyl carrier protein + CO2  (cytoplasm)
   Genes: KPNIH4_RS13520 and (KPNIH4_RS13540 or KPNIH4_RS11535)

51. 5-methyl-3-oxo-hexanoyl-ACPNADP+ oxidoreductase, EC 1.1.1.100
   5-methyl-3-oxo-hexanoyl-ACP + H+ + NADPH <-> 5-methyl-3-hydroxy-hexanoyl-ACP + NADP+  (cytoplasm)
   Genes: KPNIH4_RS08655 or KPNIH4_RS07605 or KPNIH4_RS13530 or KPNIH4_RS19830 or KPNIH4_RS17035

52. 5-methyl-3-hydroxy-hexanoyl-ACP hydro-lyase, EC 4.2.1.59
   5-methyl-3-hydroxy-hexanoyl-ACP -> 5-methyl-trans-hex-2-enoyl-ACP + H2O  (cytoplasm)

53. 5-methyl-trans-hex-2-enoyl-ACPNAD+ oxidoreductase (A-specific), EC 1.3.1.9
   5-methyl-trans-hex-2-enoyl-ACP + H+ + NADH -> 5-methyl-hexanoyl-ACP + NAD+  (cytoplasm)
   Genes: KPNIH4_RS10945

54. 5-methyl-hexanoyl-ACPmalonyl-[acyl-carrier-protein] C-acyltransferase (decarboxylating), EC 2.3.1.41
   5-methyl-hexanoyl-ACP + H+ + Malonyl-[acyl-carrier protein] -> 7-methyl-3-oxo-octanoyl-ACP + acyl carrier protein + CO2  (cytoplasm)
   Genes: (KPNIH4_RS13540 or KPNIH4_RS11535) and KPNIH4_RS13520

55. 7-methyl-3-oxo-octanoyl-ACPNADP+ oxidoreductase, EC 1.1.1.100
   7-methyl-3-oxo-octanoyl-ACP + H+ + NADPH <-> 7-methyl-3-hydroxy-octanoyl-ACP + NADP+  (cytoplasm)
   Genes: KPNIH4_RS19830 or KPNIH4_RS17035 or KPNIH4_RS07605 or KPNIH4_RS08655 or KPNIH4_RS13530

56. 7-methyl-3-hydroxy-octanoyl-ACP hydro-lyase, EC 4.2.1.59
   7-methyl-3-hydroxy-octanoyl-ACP -> 7-methyl-trans-oct-2-enoyl-ACP + H2O  (cytoplasm)

57. 7-methyl-trans-oct-2-enoyl-ACPNAD+ oxidoreductase (A-specific), EC 1.3.1.9
   7-methyl-trans-oct-2-enoyl-ACP + H+ + NADH -> 7-methyl-octanoyl-ACP + NAD+  (cytoplasm)
   Genes: KPNIH4_RS10945

58. 7-methyl-octanoyl-ACPmalonyl-[acyl-carrier-protein] C-acyltransferase (decarboxylating), EC 2.3.1.41
   7-methyl-octanoyl-ACP + H+ + Malonyl-[acyl-carrier protein] -> 9-methyl-3-oxo-decanoyl-ACP + acyl carrier protein + CO2  (cytoplasm)
   Genes: (KPNIH4_RS11535 or KPNIH4_RS13540) and KPNIH4_RS13520

59. 9-methyl-3-oxo-decanoyl-ACPNADP+ oxidoreductase, EC 1.1.1.100
   9-methyl-3-oxo-decanoyl-ACP + H+ + NADPH <-> 9-methyl-3-hydroxy-decanoyl-ACP + NADP+  (cytoplasm)
   Genes: KPNIH4_RS08655 or KPNIH4_RS07605 or KPNIH4_RS13530 or KPNIH4_RS19830 or KPNIH4_RS17035

60. 9-methyl-3-hydroxy-decanoyl-ACP hydro-lyase, EC 4.2.1.59
   9-methyl-3-hydroxy-decanoyl-ACP -> 9-methyl-trans-dec-2-enoyl-ACP + H2O  (cytoplasm)

61. 9-methyl-trans-dec-2-enoyl-ACPNAD+ oxidoreductase (A-specific), EC 1.3.1.9
   9-methyl-trans-dec-2-enoyl-ACP + H+ + NADH -> 9-methyl-decanoyl-ACP + NAD+  (cytoplasm)
   Genes: KPNIH4_RS10945

62. 9-methyl-decanoyl-ACPmalonyl-[acyl-carrier-protein] C-acyltransferase (decarboxylating), EC 2.3.1.41
   9-methyl-decanoyl-ACP + H+ + Malonyl-[acyl-carrier protein] -> 11-methyl-3-oxo-dodecanoyl-ACP + acyl carrier protein + CO2  (cytoplasm)
   Genes: (KPNIH4_RS13540 or KPNIH4_RS11535) and KPNIH4_RS13520

63. 11-methyl-3-oxo-dodecanoyl-ACPNADP+ oxidoreductase, EC 1.1.1.100
   11-methyl-3-oxo-dodecanoyl-ACP + H+ + NADPH <-> 11-methyl-3-hydroxy-dodecanoyl-ACP + NADP+  (cytoplasm)
   Genes: KPNIH4_RS17035 or KPNIH4_RS19830 or KPNIH4_RS13530 or KPNIH4_RS07605 or KPNIH4_RS08655

64. 11-methyl-3-hydroxy-dodecanoyl-ACP hydro-lyase, EC 4.2.1.59
   11-methyl-3-hydroxy-dodecanoyl-ACP -> 11-methyl-trans-dodec-2-enoyl-ACP + H2O  (cytoplasm)

65. 11-methyl-trans-dodec-2-enoyl-ACPNAD+ oxidoreductase (A-specific), EC 1.3.1.9
   11-methyl-trans-dodec-2-enoyl-ACP + H+ + NADH -> 11-methyl-dodecanoyl-ACP + NAD+  (cytoplasm)
   Genes: KPNIH4_RS10945

66. 4-methyl-3-oxo-hexanoyl-ACPmalonyl-[acyl-carrier-protein] C-acyltransferase (decarboxylating), EC 2.3.1.41
   2-methylbutanoyl-ACP,2-methylbutyryl-ACP + H+ + Malonyl-[acyl-carrier protein] -> 4-methyl-3-oxo-hexanoyl-ACP + acyl carrier protein + CO2  (cytoplasm)
   Genes: KPNIH4_RS13520 and (KPNIH4_RS13540 or KPNIH4_RS11535)

67. 4-methyl-3-oxo-hexanoyl-ACPNADP+ oxidoreductase, EC 1.1.1.100
   4-methyl-3-oxo-hexanoyl-ACP + H+ + NADPH <-> 4-methyl-3-hydroxy-hexanoyl-ACP + NADP+  (cytoplasm)
   Genes: KPNIH4_RS07605 or KPNIH4_RS08655 or KPNIH4_RS13530 or KPNIH4_RS19830 or KPNIH4_RS17035

68. 4-methyl-3-hydroxy-hexanoyl-ACP hydro-lyase, EC 4.2.1.59
   4-methyl-3-hydroxy-hexanoyl-ACP -> 4-methyl-trans-hex-2-enoyl-ACP + H2O  (cytoplasm)

69. 4-methyl-trans-hex-2-enoyl-ACPNAD+ oxidoreductase (A-specific), EC 1.3.1.9
   4-methyl-trans-hex-2-enoyl-ACP + H+ + NADH -> 4-methyl-hexanoyl-ACP + NAD+  (cytoplasm)
   Genes: KPNIH4_RS10945

70. 4-methyl-hexanoyl-ACPmalonyl-[acyl-carrier-protein] C-acyltransferase (decarboxylating), EC 2.3.1.41
   4-methyl-hexanoyl-ACP + H+ + Malonyl-[acyl-carrier protein] -> 6-methyl-3-oxo-octanoyl-ACP + acyl carrier protein + CO2  (cytoplasm)
   Genes: (KPNIH4_RS13540 or KPNIH4_RS11535) and KPNIH4_RS13520

71. 6-methyl-3-oxo-octanoyl-ACPNADP+ oxidoreductase, EC 1.1.1.100
   6-methyl-3-oxo-octanoyl-ACP + H+ + NADPH <-> 6-methyl-3-hydroxy-octanoyl-ACP + NADP+  (cytoplasm)
   Genes: KPNIH4_RS07605 or KPNIH4_RS08655 or KPNIH4_RS13530 or KPNIH4_RS19830 or KPNIH4_RS17035

72. 6-methyl-3-hydroxy-octanoyl-ACP hydro-lyase, EC 4.2.1.59
   6-methyl-3-hydroxy-octanoyl-ACP -> 6-methyl-trans-oct-2-enoyl-ACP + H2O  (cytoplasm)

73. 6-methyl-trans-oct-2-enoyl-ACPNAD+ oxidoreductase (A-specific), EC 1.3.1.9
   6-methyl-trans-oct-2-enoyl-ACP + H+ + NADH -> 6-methyl-octanoyl-ACP + NAD+  (cytoplasm)
   Genes: KPNIH4_RS10945

74. 6-methyl-octanoyl-ACPmalonyl-[acyl-carrier-protein] C-acyltransferase (decarboxylating), EC 2.3.1.41
   6-methyl-octanoyl-ACP + H+ + Malonyl-[acyl-carrier protein] -> 8-methyl-3-oxo-decanoyl-ACP + acyl carrier protein + CO2  (cytoplasm)
   Genes: KPNIH4_RS13520 and (KPNIH4_RS11535 or KPNIH4_RS13540)

75. 8-methyl-3-oxo-decanoyl-ACPNADP+ oxidoreductase, EC 1.1.1.100
   8-methyl-3-oxo-decanoyl-ACP + H+ + NADPH <-> 8-methyl-3-hydroxy-decanoyl-ACP + NADP+  (cytoplasm)
   Genes: KPNIH4_RS19830 or KPNIH4_RS17035 or KPNIH4_RS08655 or KPNIH4_RS07605 or KPNIH4_RS13530

76. 8-methyl-3-hydroxy-decanoyl-ACP hydro-lyase, EC 4.2.1.59
   8-methyl-3-hydroxy-decanoyl-ACP -> 8-methyl-trans-dec-2-enoyl-ACP + H2O  (cytoplasm)

77. 8-methyl-trans-dec-2-enoyl-ACPNAD+ oxidoreductase (A-specific), EC 1.3.1.9
   8-methyl-trans-dec-2-enoyl-ACP + H+ + NADH -> 8-methyl-decanoyl-ACP + NAD+  (cytoplasm)
   Genes: KPNIH4_RS10945

78. 8-methyl-decanoyl-ACPmalonyl-[acyl-carrier-protein] C-acyltransferase (decarboxylating), EC 2.3.1.41
   8-methyl-decanoyl-ACP + H+ + Malonyl-[acyl-carrier protein] -> 10-methyl-3-oxo-dodecanoyl-ACP + acyl carrier protein + CO2  (cytoplasm)
   Genes: KPNIH4_RS13520 and (KPNIH4_RS13540 or KPNIH4_RS11535)

79. 10-methyl-3-oxo-dodecanoyl-ACPNADP+ oxidoreductase, EC 1.1.1.100
   10-methyl-3-oxo-dodecanoyl-ACP + H+ + NADPH <-> 10-methyl-3-hydroxy-dodecanoyl-ACP + NADP+  (cytoplasm)
   Genes: KPNIH4_RS07605 or KPNIH4_RS08655 or KPNIH4_RS13530 or KPNIH4_RS19830 or KPNIH4_RS17035

80. 10-methyl-3-hydroxy-dodecanoyl-ACP hydro-lyase, EC 4.2.1.59
   10-methyl-3-hydroxy-dodecanoyl-ACP -> 10-methyl-trans-dodec-2-enoyl-ACP + H2O  (cytoplasm)

81. 10-methyl-trans-dodec-2-enoyl-ACPNAD+ oxidoreductase (A-specific), EC 1.3.1.9
   10-methyl-trans-dodec-2-enoyl-ACP + H+ + NADH -> 10-methyl-dodecanoyl-ACP + NAD+  (cytoplasm)
   Genes: KPNIH4_RS10945

82. 4-methyl-pentanoyl-ACPmalonyl-[acyl-carrier-protein] C-acyltransferase (decarboxylating), EC 2.3.1.41
   4-methyl-pentanoyl-ACP + H+ + Malonyl-[acyl-carrier protein] -> 6-methyl-3-oxo-heptanoyl-ACP + acyl carrier protein + CO2  (cytoplasm)
   Genes: KPNIH4_RS13520 and (KPNIH4_RS13540 or KPNIH4_RS11535)

83. 6-methyl-3-oxo-heptanoyl-ACPNADP+ oxidoreductase, EC 1.1.1.100
   6-methyl-3-oxo-heptanoyl-ACP + H+ + NADPH <-> 6-methyl-3-hydroxy-heptanoyl-ACP + NADP+  (cytoplasm)
   Genes: KPNIH4_RS13530 or KPNIH4_RS07605 or KPNIH4_RS08655 or KPNIH4_RS17035 or KPNIH4_RS19830

84. 3-oxoacyl-[acyl-carrier-protein] synthase (n-C6:0), EC 2.3.1.41
   Butyryl-ACP (n-C4:0ACP) + H+ + Malonyl-[acyl-carrier protein] -> 3-Oxohexanoyl-[acyl-carrier protein] + acyl carrier protein + CO2  (cytoplasm)
   Genes: ((KPNIH4_RS11535 or KPNIH4_RS13540) and KPNIH4_RS13520) or KPNIH4_RS27415

85. 3-oxoacyl-[acyl-carrier-protein] reductase (n-C6:0), EC 1.1.1.100
   3-Oxohexanoyl-[acyl-carrier protein] + H+ + NADPH <-> (R)-3-Hydroxyhexanoyl-[acyl-carrier protein] + NADP+  (cytoplasm)
   Genes: KPNIH4_RS17035 or KPNIH4_RS19830 or KPNIH4_RS13530 or KPNIH4_RS08655 or KPNIH4_RS07605

86. 3-hydroxyacyl-[acyl-carrier-protein] dehydratase (n-C6:0), EC 4.2.1.59
   (R)-3-Hydroxyhexanoyl-[acyl-carrier protein] -> H2O + trans-Hex-2-enoyl-[acyl-carrier protein]  (cytoplasm)

87. enoyl-[acyl-carrier-protein] reductase (NADH) (n-C6:0), EC 1.3.1.9
   H+ + NADH + trans-Hex-2-enoyl-[acyl-carrier protein] -> Hexanoyl-ACP (n-C6:0ACP) + NAD+  (cytoplasm)
   Genes: KPNIH4_RS10945

88. 3-oxoacyl-[acyl-carrier-protein] synthase (n-C8:0), EC 2.3.1.41
   H+ + Hexanoyl-ACP (n-C6:0ACP) + Malonyl-[acyl-carrier protein] -> 3-Oxooctanoyl-[acyl-carrier protein] + acyl carrier protein + CO2  (cytoplasm)
   Genes: ((KPNIH4_RS13540 or KPNIH4_RS11535) and KPNIH4_RS13520) or KPNIH4_RS27415

89. 3-oxoacyl-[acyl-carrier-protein] reductase (n-C8:0), EC 1.1.1.100
   3-Oxooctanoyl-[acyl-carrier protein] + H+ + NADPH <-> (R)-3-Hydroxyoctanoyl-[acyl-carrier protein] + NADP+  (cytoplasm)
   Genes: KPNIH4_RS08655 or KPNIH4_RS07605 or KPNIH4_RS13530 or KPNIH4_RS19830 or KPNIH4_RS17035

90. 3-hydroxyacyl-[acyl-carrier-protein] dehydratase (n-C8:0), EC 4.2.1.59
   (R)-3-Hydroxyoctanoyl-[acyl-carrier protein] -> H2O + trans-Oct-2-enoyl-[acyl-carrier protein]  (cytoplasm)

91. enoyl-[acyl-carrier-protein] reductase (NADH) (n-C8:0), EC 1.3.1.9
   H+ + NADH + trans-Oct-2-enoyl-[acyl-carrier protein] -> NAD+ + Octanoyl-ACP (n-C8:0ACP)  (cytoplasm)
   Genes: KPNIH4_RS10945

92. 6-methyl-heptanoyl-ACPmalonyl-[acyl-carrier-protein] C-acyltransferase (decarboxylating), EC 2.3.1.41
   6-methyl-heptanoyl-ACP + H+ + Malonyl-[acyl-carrier protein] -> 8-methyl-3-oxo-nonanoyl-ACP + acyl carrier protein + CO2  (cytoplasm)
   Genes: KPNIH4_RS13520 and (KPNIH4_RS13540 or KPNIH4_RS11535)

93. 8-methyl-3-oxo-nonanoyl-ACPNADP+ oxidoreductase, EC 1.1.1.100
   8-methyl-3-oxo-nonanoyl-ACP + H+ + NADPH <-> 8-methyl-3-hydroxy-nonanoyl-ACP + NADP+  (cytoplasm)
   Genes: KPNIH4_RS19830 or KPNIH4_RS17035 or KPNIH4_RS07605 or KPNIH4_RS08655 or KPNIH4_RS13530

94. 8-methyl-nonanoyl-ACPmalonyl-[acyl-carrier-protein] C-acyltransferase (decarboxylating), EC 2.3.1.41
   8-methyl-nonanoyl-ACP + H+ + Malonyl-[acyl-carrier protein] -> 10-methyl-3-oxo-undecanoyl-ACP + acyl carrier protein + CO2  (cytoplasm)
   Genes: KPNIH4_RS13520 and (KPNIH4_RS11535 or KPNIH4_RS13540)

95. 10-methyl-3-oxo-undecanoyl-ACPNADP+ oxidoreductase, EC 1.1.1.100
   10-methyl-3-oxo-undecanoyl-ACP + H+ + NADPH <-> 10-methyl-3-hydroxy-undecanoyl-ACP + NADP+  (cytoplasm)
   Genes: KPNIH4_RS17035 or KPNIH4_RS19830 or KPNIH4_RS13530 or KPNIH4_RS08655 or KPNIH4_RS07605

96. beta-ketoacyl-ACP synthase, EC 2.3.1.41
   Acetyl-ACP + H+ + Malonyl-[acyl-carrier protein] -> acyl carrier protein + Acetoacetyl-ACP + CO2  (cytoplasm)
   Genes: (KPNIH4_RS13520 and (KPNIH4_RS11535 or KPNIH4_RS13540)) or KPNIH4_RS27415

97. 3-oxoacyl-[acyl-carrier-protein] reductase (n-C4:0), EC 1.1.1.100
   Acetoacetyl-ACP + H+ + NADPH <-> (3R)-3-Hydroxyacyl-[acyl-carrier protein] + NADP+  (cytoplasm)
   Genes: KPNIH4_RS13530 or KPNIH4_RS08655 or KPNIH4_RS07605 or KPNIH4_RS17035 or KPNIH4_RS19830

98. 3-hydroxyacyl-[acyl-carrier-protein] dehydratase (n-C4:0), EC 4.2.1.59
   (3R)-3-Hydroxyacyl-[acyl-carrier protein] -> But-2-enoyl-[acyl-carrier protein] + H2O  (cytoplasm)

99. enoyl-[acyl-carrier-protein] reductase (NADH) (n-C4:0), EC 1.3.1.9
   But-2-enoyl-[acyl-carrier protein] + H+ + NADH -> Butyryl-ACP (n-C4:0ACP) + NAD+  (cytoplasm)
   Genes: KPNIH4_RS10945

100. 12-methyl-trans-tridec-2-enoyl-ACPNAD+ oxidoreductase (A-specific), EC 1.3.1.9
   12-methyl-trans-tridec-2-enoyl-ACP + H+ + NADH -> 12-methyl-tridecanoyl-ACP + NAD+  (cytoplasm)
   Genes: KPNIH4_RS10945

101. 14-methyl-trans-pentadec-2-enoyl-ACPNAD+ oxidoreductase (A-specific), EC 1.3.1.9
   14-methyl-trans-pentadec-2-enoyl-ACP + H+ + NADH -> 14-methyl-pentadecanoyl-ACP + NAD+  (cytoplasm)
   Genes: KPNIH4_RS10945

102. enoyl-[acyl-carrier-protein] reductase (NADH) (n-C16:0), EC 1.3.1.9
   H+ + NADH + trans-Hexadec-2-enoyl-[acyl-carrier protein] -> NAD+ + Palmitoyl-ACP (n-C16:0ACP)  (cytoplasm)
   Genes: KPNIH4_RS10945

103. 4-methyl-trans-pent-2-enoyl-ACPNAD+ oxidoreductase (A-specific), EC 1.3.1.9
   4-methyl-trans-pent-2-enoyl-ACP + H+ + NADH -> 4-methyl-pentanoyl-ACP + NAD+  (cytoplasm)
   Genes: KPNIH4_RS10945

104. 6-methyl-trans-hept-2-enoyl-ACPNAD+ oxidoreductase (A-specific), EC 1.3.1.9
   6-methyl-trans-hept-2-enoyl-ACP + H+ + NADH -> 6-methyl-heptanoyl-ACP + NAD+  (cytoplasm)
   Genes: KPNIH4_RS10945

105. 8-methyl-trans-non-2-enoyl-ACPNAD+ oxidoreductase (A-specific), EC 1.3.1.9
   8-methyl-trans-non-2-enoyl-ACP + H+ + NADH -> 8-methyl-nonanoyl-ACP + NAD+  (cytoplasm)
   Genes: KPNIH4_RS10945

106. 3-hydroxyacyl-CoA dehydratase (3-hydroxyisobutyryl-CoA), EC 4.2.1.17
   2-Methylprop-2-enoyl-CoA + H2O -> (S)-3-Hydroxyisobutyryl-CoA  (cytoplasm)
   Genes: KPNIH4_RS06710 or KPNIH4_RS27465

107. 2-Methylprop-2-enoyl-CoA (2-Methylbut-2-enoyl-CoA), EC 4.2.1.17
   2-methylcrotonoyl-CoA(4-) + H2O <-> (2S,3S)-3-hydroxy-2-methylbutanoyl-CoA(4-)  (cytoplasm)
   Genes: KPNIH4_RS27465 or KPNIH4_RS06710

108. 3-hydroxyacyl-CoA dehydrogenase (2-Methylacetoacetyl-CoA), EC 1.1.1.35
   (2S,3S)-3-hydroxy-2-methylbutanoyl-CoA(4-) + NAD+ <-> 2-methylacetoacetyl-CoA(4-) + H+ + NADH  (cytoplasm)
   Genes: ((KPNIH4_RS06710 or KPNIH4_RS27465 or WP_071526697.1 or KPNIH4_RS23290) and unknown gene) or KPNIH4_RS27465 or KPNIH4_RS06710 or WP_071526697.1 or KPNIH4_RS23290

109. Fatty-Acid- Coenzyme A Ligase (Tetradecanoate), EC 6.2.1.3
   ATP + CoA + tetradecanoate (n-C14:0) -> AMP + Diphosphate + Tetradecanoyl-CoA (n-C14:0CoA)  (cytoplasm)
   Genes: WP_002910904.1 or KPNIH4_RS17970 or WP_004150815.1

110. acyl-CoA dehydrogenase (tetradecanoyl-CoA), EC 1.3.3.6, 1.3.8.7, 1.3.8.8
   FAD + Tetradecanoyl-CoA (n-C14:0CoA) <-> FADH2 + trans-Tetradec-2-enoyl-CoA  (cytoplasm)
   Genes: WP_004151338.1 or KPNIH4_RS24220 or KPNIH4_RS24230

111. 3-hydroxyacyl-CoA dehydratase (3-hydroxytetradecanoyl-CoA), EC 4.2.1.17
   (S)-3-Hydroxytetradecanoyl-CoA <-> H2O + trans-Tetradec-2-enoyl-CoA  (cytoplasm)
   Genes: KPNIH4_RS06710 or KPNIH4_RS27465

112. C160 Fatty Acid Activation, EC 6.2.1.3
   ATP + CoA + Hexadecanoate (n-C16:0) -> AMP + Palmitoyl-CoA (n-C16:0CoA) + Diphosphate  (cytoplasm)
   Genes: WP_002910904.1 or WP_004150815.1 or KPNIH4_RS17970

113. acyl-CoA dehydrogenase (hexadecanoyl-CoA), EC 1.3.3.6, 1.3.8.7, 1.3.8.8
   FAD + Palmitoyl-CoA (n-C16:0CoA) <-> FADH2 + trans-Hexadec-2-enoyl-CoA  (cytoplasm)
   Genes: KPNIH4_RS24230 or KPNIH4_RS24220 or WP_004151338.1

114. 3-hydroxyacyl-CoA dehydratase (3-hydroxyhexadecanoyl-CoA), EC 4.2.1.17
   (S)-3-Hydroxyhexadecanoyl-CoA <-> H2O + trans-Hexadec-2-enoyl-CoA  (cytoplasm)
   Genes: KPNIH4_RS06710 or KPNIH4_RS27465

115. Fatty-Acid- Coenzyme A Ligase (Hexadecenoate)
   ATP + CoA + Hexadecenoate (n-C16:1) <-> AMP + Hexadecenoyl-CoA (n-C16:1CoA) + Diphosphate  (cytoplasm)
   Genes: KPNIH4_RS17970 or WP_004150815.1 or WP_002910904.1

116. C180 Fatty Acid Activation, EC 6.2.1.3
   ATP + CoA + octadecanoate (n-C18:0) -> AMP + Diphosphate + Stearoyl-CoA (n-C18:0CoA)  (cytoplasm)
   Genes: WP_002910904.1 or KPNIH4_RS17970 or WP_004150815.1

117. C181 Fatty Acid Activation, EC 6.2.1.3
   ATP + CoA + octadecenoate (n-C18:1) -> AMP + Octadecenoyl-CoA (n-C18:1CoA) + Diphosphate  (cytoplasm)
   Genes: WP_004150815.1 or KPNIH4_RS17970 or WP_002910904.1

118. fatty-acid--CoA ligase (ANTEISO15), EC 6.2.1.3
   ATP + CoA + Fatty acid (Anteiso-C15:0) <-> fa4coa,Anteiso-C15:0 CoA Anteisopentadecanoyl-CoA + AMP + Diphosphate  (cytoplasm)
   Genes: WP_002910904.1 or KPNIH4_RS17970 or WP_004150815.1

119. fatty-acid--CoA ligase (ANTEISO17), EC 6.2.1.3
   ATP + CoA + Fatty acid (Anteiso-C17:0) <-> fa12coa,Anteiso-C17:0 CoA Anteisoheptadecanoyl-CoA + AMP + Diphosphate  (cytoplasm)
   Genes: KPNIH4_RS17970 or WP_004150815.1 or WP_002910904.1

120. fatty-acid--CoA ligase (ISO14), EC 6.2.1.3
   ATP + CoA + Fatty acid (Iso-C14:0) <-> AMP + fa1coa,Iso-C14:0 CoA Isotetradecanoyl-CoA + Diphosphate  (cytoplasm)
   Genes: WP_002910904.1 or WP_004150815.1 or KPNIH4_RS17970

121. fatty-acid--CoA ligase (ISO15), EC 6.2.1.3
   ATP + CoA + Fatty acid (Iso-C15:0) <-> AMP + fa3coa,Iso-C15:0 CoA Isopentadecanoyl-CoA + Diphosphate  (cytoplasm)
   Genes: WP_002910904.1 or KPNIH4_RS17970 or WP_004150815.1

122. fatty-acid--CoA ligase (ISO16), EC 6.2.1.3
   ATP + CoA + Fatty acid (iso-C16:0) <-> AMP + fa6coa,Iso-C16:0 CoA Isohexadecanoyl-CoA + Diphosphate  (cytoplasm)
   Genes: WP_002910904.1 or WP_004150815.1 or KPNIH4_RS17970

123. fatty-acid--CoA ligase (ISO17), EC 6.2.1.3
   ATP + CoA + Fatty acid (Iso-C17:0) <-> AMP + fa11coa, Iso-C17:0 CoA Isoheptadecanoyl-CoA + Diphosphate  (cytoplasm)
   Genes: KPNIH4_RS17970 or WP_004150815.1 or WP_002910904.1

124. 3-hydroxyacyl-CoA dehydrogenase (acetoacetyl-CoA), EC 1.1.1.35
   Acetoacetyl-CoA + H+ + NADH <-> (S)-3-hydroxybutanoyl-CoA(4-) + NAD+  (cytoplasm)
   Genes: ((KPNIH4_RS06710 or KPNIH4_RS27465 or KPNIH4_RS23290 or WP_071526697.1) and unknown gene) or KPNIH4_RS27465 or KPNIH4_RS06710 or WP_071526697.1 or KPNIH4_RS23290

125. 3-hydroxyacyl-CoA dehydratase (3-hydroxybutanoyl-CoA), EC 4.2.1.17
   (S)-3-hydroxybutanoyl-CoA(4-) <-> crotonoyl-CoA(4-) + H2O  (cytoplasm)
   Genes: KPNIH4_RS06710 or KPNIH4_RS27465

126. 3-hydroxyacyl-CoA dehydrogenase (3-oxohexanoyl-CoA), EC 1.1.1.35
   3-Oxohexanoyl-CoA + H+ + NADH <-> (S)-3-Hydroxyhexanoyl-CoA + NAD+  (cytoplasm)
   Genes: (unknown gene and (KPNIH4_RS23290 or WP_071526697.1 or KPNIH4_RS27465 or KPNIH4_RS06710)) or KPNIH4_RS23290 or WP_071526697.1 or KPNIH4_RS06710 or KPNIH4_RS27465

127. 3-hydroxyacyl-CoA dehydrogenase (3-oxooctanoyl-CoA), EC 1.1.1.35
   3-Oxooctanoyl-CoA + H+ + NADH <-> (S)-3-Hydroxyoctanoyl-CoA + NAD+  (cytoplasm)
   Genes: ((KPNIH4_RS27465 or KPNIH4_RS06710 or KPNIH4_RS23290 or WP_071526697.1) and unknown gene) or KPNIH4_RS23290 or WP_071526697.1 or KPNIH4_RS06710 or KPNIH4_RS27465

128. 3-hydroxyacyl-CoA dehydrogenase (3-oxodecanoyl-CoA), EC 1.1.1.35
   3-Oxodecanoyl-CoA + H+ + NADH <-> (S)-3-Hydroxydecanoyl-CoA + NAD+  (cytoplasm)
   Genes: ((WP_071526697.1 or KPNIH4_RS23290 or KPNIH4_RS06710 or KPNIH4_RS27465) and unknown gene) or KPNIH4_RS06710 or KPNIH4_RS27465 or KPNIH4_RS23290 or WP_071526697.1

129. 3-hydroxyacyl-CoA dehydrogenase (3-oxododecanoyl-CoA), EC 1.1.1.35
   3-Oxododecanoyl-CoA + H+ + NADH <-> (S)-3-Hydroxydodecanoyl-CoA + NAD+  (cytoplasm)
   Genes: (unknown gene and (KPNIH4_RS06710 or KPNIH4_RS27465 or KPNIH4_RS23290 or WP_071526697.1)) or WP_071526697.1 or KPNIH4_RS23290 or KPNIH4_RS27465 or KPNIH4_RS06710

130. 3-hydroxyacyl-CoA dehydrogenase (3-oxotetradecanoyl-CoA), EC 1.1.1.35
   3-Oxotetradecanoyl-CoA + H+ + NADH <-> (S)-3-Hydroxytetradecanoyl-CoA + NAD+  (cytoplasm)
   Genes: ((KPNIH4_RS27465 or KPNIH4_RS06710 or KPNIH4_RS23290 or WP_071526697.1) and unknown gene) or KPNIH4_RS23290 or WP_071526697.1 or KPNIH4_RS06710 or KPNIH4_RS27465

131. 3-hydroxyacyl-CoA dehydrogenase (3-oxohexadecanoyl-CoA), EC 1.1.1.35
   3-oxopalmitoyl-CoA(4-) + H+ + NADH <-> (S)-3-Hydroxyhexadecanoyl-CoA + NAD+  (cytoplasm)
   Genes: ((WP_071526697.1 or KPNIH4_RS23290 or KPNIH4_RS06710 or KPNIH4_RS27465) and unknown gene) or WP_071526697.1 or KPNIH4_RS23290 or KPNIH4_RS06710 or KPNIH4_RS27465

132. 3-hydroxyadipyl-CoA dehydrogenase (NADH), EC 1.1.1.35
   (3S)-3-Hydroxyadipyl-CoA + NAD+ -> H+ + NADH + 3-Oxoadipyl-CoA  (cytoplasm)
   Genes: (unknown gene and (KPNIH4_RS23290 or WP_071526697.1 or KPNIH4_RS06710 or KPNIH4_RS27465)) or WP_071526697.1 or KPNIH4_RS23290 or KPNIH4_RS27465 or KPNIH4_RS06710

133. Palmitoyl Coenzyme A Hydrolase
   docosanoylcoa + H2O <-> CoA + Behenic acid + H+  (cytoplasm)
   Genes: WP_004151123.1 or KPNIH4_RS26815

134. Palmitoyl Coenzyme A Hydrolase, EC 3.1.2.2
   H2O + tetracosanoyl-CoA (n-C24:0CoA) <-> CoA + H+ + lignocerate  (cytoplasm)
   Genes: KPNIH4_RS26815 or WP_004151123.1

135. RE3237
   H2O + nervonyl coenzyme A <-> CoA + H+ + nervonate  (cytoplasm)
   Genes: KPNIH4_RS26815 or WP_004151123.1

136. RE3238
   11-cis-eicosenoyl-CoA + H2O <-> Eicosenoic acid + CoA + H+  (cytoplasm)
   Genes: WP_004151123.1 or KPNIH4_RS26815

137. RE3239
   cis-13-docosenoyl-CoA + H2O <-> CoA + docosenoic acid (C22:1) + H+  (cytoplasm)
   Genes: WP_004151123.1 or KPNIH4_RS26815

Genes: KPNIH4_RS13530, KPNIH4_RS08655, KPNIH4_RS07605, KPNIH4_RS17035, KPNIH4_RS19830, KPNIH4_RS13540, KPNIH4_RS11535, KPNIH4_RS13520, KPNIH4_RS27415, KPNIH4_RS24230, KPNIH4_RS24220, WP_004151338.1, KPNIH4_RS10945, KPNIH4_RS06710, KPNIH4_RS27465, WP_002910904.1, KPNIH4_RS17970, WP_004150815.1, KPNIH4_RS23290, WP_071526697.1, WP_004151123.1, KPNIH4_RS26815

Subsystem: Fatty acid synthesis